De Novo Triacylglycerol Biosynthesis TG(22:1(13Z)/22:5(4Z,7Z,10Z,13Z,16Z)/24:1(15Z)) (SMP0023680, PW024555)

Organism: Homo sapiens
Category: Metabolic

Summary
A triglyceride (TG, triacylglycerol, TAG, or triacylglyceride) is an ester derived from glycerol and three fatty acids. Triglycerides are the main constituents of body fat in humans and other animals, as well as vegetable fat. They are also present in the blood to enable the bidirectional transference of adipose fat and blood glucose from the liver, and are a major component of human skin oils. (Wikipedia) De novo biosynthesis of triglycerides is also known as the phosphatidic acid pathway, and it is mainly associated with the liver and adipose tissue. All membrane-localized enzymes are coloured dark green in the image. First, dihydroxyacetone phosphate (or glycerone phosphate) from glycolysis is used by the cytosolic enzyme glycerol-3-phosphate dehydrogenase [NAD(+)] to synthesize sn-glycerol 3-phosphate. Second, the mitochondrial outer membrane enzyme glycerol-3-phosphate acyltransferase esterifies an acyl-group to the sn-1 position of sn-glycerol 3-phosphate to form 1-acyl-sn-glycerol 3-phosphate (lysophosphatidic acid or LPA). The next three steps are localized to the endoplasmic reticulum membrane. The enzyme 1-acyl-sn-glycerol-3-phosphate acyltransferase converts LPA into phosphatidic acid (1,2-diacyl-sn-glycerol 3-phosphate) by esterifying an acyl-group to the sn-2 position of the glycerol backbone. Next, magnesium-dependent phosphatidate phosphatase catalyzes the conversion of phosphatidic acid into diacylglycerol. Last, the enzyme diacylglycerol O-acyltransferase synthesizes triacylglycerol from diacylglycerol and a fatty acyl-CoA.

Reactions and transport
1. NADH + Dihydroxyacetone phosphate + Hydrogen Ion => NAD + Glycerol 3-phosphate; enzyme: Glycerol-3-phosphate dehydrogenase [NAD(+)], cytoplasmic (GPD1)
2. Glycerol 3-phosphate + Erucoyl-CoA => Coenzyme A + LPA(22:1(13Z)/0:0); enzyme: Glycerol-3-phosphate acyltransferase 1, mitochondrial (GPAM)
3. LPA(22:1(13Z)/0:0) + Osbondoyl-CoA => Coenzyme A + PA(22:1(13Z)/22:5(4Z,7Z,10Z,13Z,16Z)); enzyme: 1-acyl-sn-glycerol-3-phosphate acyltransferase alpha (AGPAT1)
4. Water + PA(22:1(13Z)/22:5(4Z,7Z,10Z,13Z,16Z)) => DG(22:1(13Z)/22:5(4Z,7Z,10Z,13Z,16Z)/0:0) + Phosphate; enzyme: Phosphatidate phosphatase LPIN1 (LPIN1)
5. Nervonoyl-CoA + DG(22:1(13Z)/22:5(4Z,7Z,10Z,13Z,16Z)/0:0) => Coenzyme A + TG(22:1(13Z)/22:5(4Z,7Z,10Z,13Z,16Z)/24:1(15Z)); enzyme: Diacylglycerol O-acyltransferase 1 (DGAT1)

Linked pathways
Glycolysis via Dihydroxyacetone phosphate

Proteins
Glycerol-3-phosphate acyltransferase 1, mitochondrial (GPAM, Q9HCL2); Glycerol-3-phosphate dehydrogenase [NAD(+)], cytoplasmic (GPD1, P21695); 1-acyl-sn-glycerol-3-phosphate acyltransferase alpha (AGPAT1, Q99943); Diacylglycerol O-acyltransferase 1 (DGAT1, O75907); Phosphatidate phosphatase LPIN1 (LPIN1, Q14693)

Metabolites
Coenzyme A; DG(22:1(13Z)/22:5(4Z,7Z,10Z,13Z,16Z)/0:0); Dihydroxyacetone phosphate; Erucoyl-CoA; Glycerol 3-phosphate; Hydrogen Ion; LPA(22:1(13Z)/0:0); NAD; NADH; Nervonoyl-CoA; Osbondoyl-CoA; PA(22:1(13Z)/22:5(4Z,7Z,10Z,13Z,16Z)); Phosphate; TG(22:1(13Z)/22:5(4Z,7Z,10Z,13Z,16Z)/24:1(15Z)); Water

References
PMID 18238778, PMID 21873652, PMID 16214399, PMID 8944226, PMID 24549054, PMID 7772607, PMID 14702039, PMID 17974005